Model Exported from COBRA Toolbox (felipeg210303/GEMcompare): Peptidoglycan Metabolism
Organism: an organism or community that the file does not name
6 reactions.

1. UDP N acetylmuramoyl L alanyl D glutamyl L lysyl D alanyl D alanine synthetase alpha glutamate, EC 6.3.2.10
   D-Alanyl-D-alanine + ATP + UDP-N-acetylmuramoyl-L-alanyl-D-glutamyl-L-lysine -> ADP + Phosphate + UDP-N-acetylmuramoyl-L-alanyl-D-glutamyl-L-lysyl-D-alanyl-D-alanine  (cytoplasm)

2. Phospho N acetylmuramoyl pentapeptide transferase alpha glutamate, EC 2.7.8.13
   UDP-N-acetylmuramoyl-L-alanyl-D-glutamyl-L-lysyl-D-alanyl-D-alanine + Undecaprenyl phosphate -> Undecaprenyl-diphospho-N-acetylmuramoyl-L-alanyl-D-glutamyl-L-lysyl-D-alanyl-D-alanine + UMP  (cytoplasm)

3. UDP N acetylglucosamine N acetylmuramyl pentapeptide pyrophosphoryl undecaprenol N acetylglucosamine transferase, EC 2.4.1.227
   Undecaprenyl-diphospho-N-acetylmuramoyl-L-alanyl-D-glutamyl-L-lysyl-D-alanyl-D-alanine + UDP-N-acetyl-D-glucosamine -> H+ + Undecaprenyl-diphospho-N-acetylmuramoyl-(N-acetylglucosamine)-L-alanyl-D-glutamyl-L-lysyl-D-alanyl-D-alanine + UDP  (cytoplasm)

4. UDP-N-acetylmuramoyl-L-alanyl-D-glutamyl-L-lysyl-D-alanyl-D-alanine synthetase (gamma-glutamate), EC 6.3.2.10
   D-Alanyl-D-alanine + ATP + UDP-N-acetylmuramoyl-L-alanyl-gamma-D-glutamyl-L-lysine -> ADP + Phosphate + UDP-N-acetylmuramoyl-L-alanyl-gamma-D-glutamyl-L-lysyl-D-alanyl-D-alanine  (cytoplasm)

5. Phospho-N-acetylmuramoyl-pentapeptide-transferase (gamma-glutamate), EC 2.7.8.13
   UDP-N-acetylmuramoyl-L-alanyl-gamma-D-glutamyl-L-lysyl-D-alanyl-D-alanine + Undecaprenyl phosphate -> Undecaprenyl-diphospho-N-acetylmuramoyl-L-alanyl-gamma-D-glutamyl-L-lysyl-D-alanyl-D-alanine + UMP  (cytoplasm)

6. PGPPT3
   Undecaprenyl phosphate + UDP-N-glycolylmuramoyl-L-alanyl-D-glutamyl-meso-2,6-diaminopimeloyl-D-alanyl-D-alanine -> Undecaprenyl-diphospho-N-glycolylmuramoyl-L-alanyl-D-glutamyl-meso-2,6-diaminopimeloyl-D-alanyl-D-alanine + UMP  (cytoplasm)